A KEGG organism pathway
Organism: Streptococcus agalactiae NGBS572 (Prokaryotes > Bacteria > Bacilli > Streptococcus)
Derived from the reference map by orthology, which does not show that the pathway is active here.

## Reaction sequence 1
1. ADP => dADP. dADP + Thioredoxin disulfide + H2O <=> Thioredoxin + ADP (R02017, EC 1.17.4.1). Catalysed by ribonucleoside-diphosphate reductase alpha chain: EN73_02450, EN73_04530; ribonucleoside-diphosphate reductase beta chain: EN73_02440, EN73_04525.
2. dADP <=> dATP. ATP + dADP <=> ADP + dATP (R01137, EC 2.7.4.6). Catalysed by nucleoside-diphosphate kinase: EN73_04935.
3. New starting compound: GDP => dGDP. dGDP + Thioredoxin disulfide + H2O <=> GDP + Thioredoxin (R02019, EC 1.17.4.1). Catalysed by ribonucleoside-diphosphate reductase alpha chain: EN73_02450, EN73_04530; ribonucleoside-diphosphate reductase beta chain: EN73_02440, EN73_04525.
4. dGDP <=> dGTP. ATP + dGDP <=> ADP + dGTP (R01857, EC 2.7.4.6). Catalysed by nucleoside-diphosphate kinase: EN73_04935.
5. New starting compound: CDP => dCDP. dCDP + Thioredoxin disulfide + H2O <=> Thioredoxin + CDP (R02024, EC 1.17.4.1). Catalysed by ribonucleoside-diphosphate reductase alpha chain: EN73_02450, EN73_04530; ribonucleoside-diphosphate reductase beta chain: EN73_02440, EN73_04525.
6. dCDP <=> dCTP. ATP + dCDP <=> ADP + dCTP (R02326, EC 2.7.4.6). Catalysed by nucleoside-diphosphate kinase: EN73_04935.
7. New starting compound: UDP <=> dUDP. dUDP + Thioredoxin disulfide + H2O <=> Thioredoxin + UDP (R02018, EC 1.17.4.1). Catalysed by ribonucleoside-diphosphate reductase alpha chain: EN73_02450, EN73_04530; ribonucleoside-diphosphate reductase beta chain: EN73_02440, EN73_04525.
8. dUDP <=> dUTP. ATP + dUDP <=> ADP + dUTP (R02331, EC 2.7.4.6). Catalysed by nucleoside-diphosphate kinase: EN73_04935.

## Reaction sequence 2
1. UDP <=> dUDP. Reaction R02018 (EN73_02450, EN73_04530, EN73_02440, EN73_04525), as in step 7 of reaction sequence 1.
2. dUDP <=> dUTP. Reaction R02331 (EN73_04935), as in step 8 of reaction sequence 1.
3. dUTP => dUMP. dUTP + H2O <=> dUMP + Diphosphate (R02100, EC 3.6.1.23). Catalysed by dUTP diphosphatase: EN73_00795.
4. dUMP => dTMP. dUMP + 5,10-Methylenetetrahydrofolate <=> Dihydrofolate + dTMP (R02101, EC 2.1.1.45). Catalysed by thymidylate synthase: EN73_06465.
5. dTMP => dTDP. ATP + dTMP <=> ADP + dTDP (R02094, EC 2.7.4.9). Catalysed by dTMP kinase: EN73_07730.
6. dTDP <=> dTTP. ATP + dTDP <=> ADP + dTTP (R02093, EC 2.7.4.6). Catalysed by nucleoside-diphosphate kinase: EN73_04935.

## Reaction sequence 3
1. IMP => Xanthosine 5'-phosphate. IMP + NAD+ + H2O <=> Xanthosine 5'-phosphate + NADH + H+ (R01130, EC 1.1.1.205). Catalysed by IMP dehydrogenase: EN73_10395.
2. Xanthosine 5'-phosphate => GMP. ATP + Xanthosine 5'-phosphate + Ammonia <=> AMP + Diphosphate + GMP (R01230, EC 6.3.5.2). Catalysed by GMP synthase (glutamine-hydrolysing): EN73_05120. Alternatively: ATP + Xanthosine 5'-phosphate + L-Glutamine + H2O <=> AMP + Diphosphate + GMP + L-Glutamate (R01231, EC 6.3.5.2). Catalysed by GMP synthase (glutamine-hydrolysing): EN73_05120.
3. GMP <=> GDP. ATP + GMP <=> ADP + GDP (R00332, EC 2.7.4.8). Catalysed by guanylate kinase: EN73_01835.
4. GDP <=> GTP. ATP + GDP <=> ADP + GTP (R00330, EC 2.7.4.6). Catalysed by nucleoside-diphosphate kinase: EN73_04935.

## Reaction sequence 4
1. UMP <=> UDP. ATP + UMP <=> ADP + UDP (R00158, EC 2.7.4.22). Catalysed by uridylate kinase: pyrH (EN73_07450).
2. UDP <=> UTP. ATP + UDP <=> ADP + UTP (R00156, EC 2.7.4.6). Catalysed by nucleoside-diphosphate kinase: EN73_04935.
3. UTP => CTP. ATP + UTP + Ammonia <=> ADP + Orthophosphate + CTP (R00571, EC 6.3.4.2). Catalysed by CTP synthase: EN73_00780. Alternatively: ATP + UTP + L-Glutamine + H2O <=> ADP + Orthophosphate + CTP + L-Glutamate (R00573, EC 6.3.4.2). Catalysed by CTP synthase: EN73_00780.
4. CTP <=> CDP. ATP + CDP <=> ADP + CTP (R00570, EC 2.7.4.6). Catalysed by nucleoside-diphosphate kinase: EN73_04935.

## Reaction sequence 5
1. IMP => N6-(1,2-Dicarboxyethyl)-AMP. GTP + IMP + L-Aspartate <=> GDP + Orthophosphate + N6-(1,2-Dicarboxyethyl)-AMP (R01135, EC 6.3.4.4). Catalysed by adenylosuccinate synthase: EN73_08910.
2. N6-(1,2-Dicarboxyethyl)-AMP => AMP. N6-(1,2-Dicarboxyethyl)-AMP <=> Fumarate + AMP (R01083, EC 4.3.2.2). Catalysed by adenylosuccinate lyase: EN73_00410.
3. AMP <=> ADP. ATP + AMP <=> 2 ADP (R00127, EC 2.7.4.3). Catalysed by adenylate kinase: EN73_00570.
4. ADP <=> ATP. ATP + NDP <=> ADP + Nucleoside triphosphate (R00331, EC 2.7.4.6). Catalysed by nucleoside-diphosphate kinase: EN73_04935.

## Reaction sequence 6 (genes listed for only part of it)
1. AMP => IMP. Reaction R00181. No gene is listed for this step.
2. IMP => Inosine. IMP + H2O <=> Inosine + Orthophosphate (R01126, EC 3.1.3.5). Catalysed by 5'-nucleotidase: EN73_06555.
3. From the substrate of step 1: AMP => Adenosine. AMP + H2O <=> Adenosine + Orthophosphate (R00183, EC 3.1.3.5). Catalysed by 5'-nucleotidase: EN73_06555.
4. Adenosine => Inosine. Adenosine + H2O <=> Inosine + Ammonia (R01560, EC 3.5.4.4). Catalysed by adenosine deaminase: EN73_03145.
5. Inosine <=> Hypoxanthine. Inosine + Orthophosphate <=> Hypoxanthine + alpha-D-Ribose 1-phosphate (R01863, EC 2.4.2.1). Catalysed by purine-nucleoside phosphorylase: EN73_06080; purine-nucleoside phosphorylase: EN73_06070.
6. Hypoxanthine => Xanthine. Reaction R01768 or R01769. No gene is listed for this step.
7. Xanthine => Urate. Reaction R02103 or R02107. No gene is listed for this step.

## Reaction sequence 7 (genes listed for only part of it)
1. GMP => Guanosine. GMP + H2O <=> Guanosine + Orthophosphate (R01227, EC 3.1.3.5). Catalysed by 5'-nucleotidase: EN73_06555.
2. Guanosine <=> Guanine. Guanosine + Orthophosphate <=> Guanine + alpha-D-Ribose 1-phosphate (R02147, EC 2.4.2.1). Catalysed by purine-nucleoside phosphorylase: EN73_06080; purine-nucleoside phosphorylase: EN73_06070.
3. Guanine => Xanthine. Reaction R01676. No gene is listed for this step.
4. Xanthine => Urate. Reaction R02103 or R02107. No gene is listed for this step.

## Further reactions
- Adenine <=> AMP. AMP + Diphosphate <=> Adenine + 5-Phospho-alpha-D-ribose 1-diphosphate (R00190, EC 2.4.2.7). Catalysed by adenine phosphoribosyltransferase: EN73_06205.
- Hypoxanthine => IMP. IMP + Diphosphate <=> Hypoxanthine + 5-Phospho-alpha-D-ribose 1-diphosphate (R01132, EC 2.4.2.8). Catalysed by hypoxanthine phosphoribosyltransferase: EN73_00075.
- GMP => IMP. IMP + Ammonia + NADP+ <=> GMP + NADPH + H+ (R01134, EC 1.7.1.7). Catalysed by GMP reductase: EN73_05610.
- dGMP => Deoxyguanosine. dGMP + H2O <=> Deoxyguanosine + Orthophosphate (R01968, EC 3.1.3.5). Catalysed by 5'-nucleotidase: EN73_06555.
- Deoxyguanosine <=> Guanine. Deoxyguanosine + Orthophosphate <=> Guanine + 2-Deoxy-D-ribose 1-phosphate (R01969, EC 2.4.2.1). Catalysed by purine-nucleoside phosphorylase: EN73_06080; purine-nucleoside phosphorylase: EN73_06070.
- Guanine => GMP. GMP + Diphosphate <=> Guanine + 5-Phospho-alpha-D-ribose 1-diphosphate (R01229, EC 2.4.2.22, 2.4.2.8). Catalysed by hypoxanthine phosphoribosyltransferase: EN73_00075; xanthine phosphoribosyltransferase: EN73_05605.
- dGMP <=> dGDP. ATP + dGMP <=> ADP + dGDP (R02090, EC 2.7.4.8). Catalysed by guanylate kinase: EN73_01835.
- Uracil => UMP. UMP + Diphosphate <=> Uracil + 5-Phospho-alpha-D-ribose 1-diphosphate (R00966, EC 2.4.2.9). Catalysed by uracil phosphoribosyltransferase: EN73_07775; pyrimidine operon attenuation protein / uracil phosphoribosyltransferase: EN73_06720.
- UMP => Uridine. UMP + H2O <=> Uridine + Orthophosphate (R00963, EC 3.1.3.5). Catalysed by 5'-nucleotidase: EN73_06555.
- Uridine => UMP. ATP + Uridine <=> ADP + UMP (R00964, EC 2.7.1.48). Catalysed by uridine kinase: EN73_04565.
- Uridine => UMP. GTP + Uridine <=> GDP + UMP (R00968, EC 2.7.1.48). Catalysed by uridine kinase: EN73_04565.
- Uridine <=> Uracil. Uridine + Orthophosphate <=> Uracil + alpha-D-Ribose 1-phosphate (R01876, EC 2.4.2.3). Catalysed by uridine phosphorylase: EN73_09905.
- CMP => Cytidine. CMP + H2O <=> Cytidine + Orthophosphate (R00511, EC 3.1.3.5). Catalysed by 5'-nucleotidase: EN73_06555.
- Cytidine => CMP. ATP + Cytidine <=> ADP + CMP (R00513, EC 2.7.1.48). Catalysed by uridine kinase: EN73_04565.
- CMP <=> CDP. ATP + CMP <=> ADP + CDP (R00512, EC 2.7.4.25). Catalysed by CMP/dCMP kinase: EN73_06885.
- Cytidine => CMP. GTP + Cytidine <=> GDP + CMP (R00517, EC 2.7.1.48). Catalysed by uridine kinase: EN73_04565.
- Cytidine => Uridine. Cytidine + H2O <=> Uridine + Ammonia (R01878, EC 3.5.4.5). Catalysed by cytidine deaminase: EN73_05060.
- dCMP => dUMP. dCMP + H2O <=> dUMP + Ammonia (R01663, EC 3.5.4.12). Catalysed by dCMP deaminase: EN73_08360.
- dUMP => dUDP. ATP + dUMP <=> ADP + dUDP (R02098, EC 2.7.4.9). Catalysed by dTMP kinase: EN73_07730.
- dUMP => Deoxyuridine. dUMP + H2O <=> Deoxyuridine + Orthophosphate (R02102, EC 3.1.3.5). Catalysed by 5'-nucleotidase: EN73_06555.
- Deoxyuridine => dUMP. ATP + Deoxyuridine <=> ADP + dUMP (R02099, EC 2.7.1.21). Catalysed by thymidine kinase: EN73_05570.
- dCMP => Deoxycytidine. dCMP + H2O <=> Deoxycytidine + Orthophosphate (R01664, EC 3.1.3.5). Catalysed by 5'-nucleotidase: EN73_06555.
- dCMP <=> dCDP. ATP + dCMP <=> ADP + dCDP (R01665, EC 2.7.4.25). Catalysed by CMP/dCMP kinase: EN73_06885.
- Deoxycytidine => Deoxyuridine. Deoxycytidine + H2O <=> Deoxyuridine + Ammonia (R02485, EC 3.5.4.5). Catalysed by cytidine deaminase: EN73_05060.
- dTMP => Thymidine. dTMP + H2O <=> Thymidine + Orthophosphate (R01569, EC 3.1.3.5). Catalysed by 5'-nucleotidase: EN73_06555.
- Thymidine => dTMP. ATP + Thymidine <=> ADP + dTMP (R01567, EC 2.7.1.21). Catalysed by thymidine kinase: EN73_05570.
- Adenosine <=> Adenine. Adenosine + Orthophosphate <=> Adenine + alpha-D-Ribose 1-phosphate (R01561, EC 2.4.2.1). Catalysed by purine-nucleoside phosphorylase: EN73_06080; purine-nucleoside phosphorylase: EN73_06070.
- Xanthine => Xanthosine 5'-phosphate. Xanthosine 5'-phosphate + Diphosphate <=> Xanthine + 5-Phospho-alpha-D-ribose 1-diphosphate (R02142, EC 2.4.2.22, 2.4.2.8). Catalysed by hypoxanthine phosphoribosyltransferase: EN73_00075; xanthine phosphoribosyltransferase: EN73_05605.
- Xanthosine 5'-phosphate => Xanthosine. Xanthosine 5'-phosphate + H2O <=> Xanthosine + Orthophosphate (R02719, EC 3.1.3.5). Catalysed by 5'-nucleotidase: EN73_06555.
- Xanthosine <=> Xanthine. Xanthosine + Orthophosphate <=> Xanthine + alpha-D-Ribose 1-phosphate (R02297, EC 2.4.2.1). Catalysed by purine-nucleoside phosphorylase: EN73_06080; purine-nucleoside phosphorylase: EN73_06070.
- ATP => dATP. ATP + Formate <=> dATP + CO2 + H2O (R11634, EC 1.1.98.6). Catalysed by ribonucleoside-triphosphate reductase (formate): EN73_09980.
- GTP => dGTP. GTP + Formate <=> dGTP + CO2 + H2O (R11633, EC 1.1.98.6). Catalysed by ribonucleoside-triphosphate reductase (formate): EN73_09980.
- UTP => dUTP. UTP + Formate <=> dUTP + CO2 + H2O (R11635, EC 1.1.98.6). Catalysed by ribonucleoside-triphosphate reductase (formate): EN73_09980.
- CTP => dCTP. CTP + Formate <=> dCTP + CO2 + H2O (R11636, EC 1.1.98.6). Catalysed by ribonucleoside-triphosphate reductase (formate): EN73_09980.
- XTP => Xanthosine 5'-phosphate. XTP + H2O <=> Xanthosine 5'-phosphate + Diphosphate (R02720, EC 3.6.1.66). Catalysed by XTP/dITP diphosphohydrolase: EN73_07840.
- dIDP <=> dITP. ATP + dIDP <=> ADP + dITP (R03530, EC 2.7.4.6). Catalysed by nucleoside-diphosphate kinase: EN73_04935.
- dITP => 2'-Deoxyinosine 5'-phosphate. dITP + H2O <=> 2'-Deoxyinosine 5'-phosphate + Diphosphate (R03531, EC 3.6.1.66). Catalysed by XTP/dITP diphosphohydrolase: EN73_07840.
- 2'-Deoxyinosine 5'-phosphate => Deoxyinosine. 2'-Deoxyinosine 5'-phosphate + H2O <=> Deoxyinosine + Orthophosphate (R12958, EC 3.1.3.5). Catalysed by 5'-nucleotidase: EN73_06555.
- Deoxyinosine <=> Hypoxanthine. Deoxyinosine + Orthophosphate <=> Hypoxanthine + 2-Deoxy-D-ribose 1-phosphate (R02748, EC 2.4.2.1). Catalysed by purine-nucleoside phosphorylase: EN73_06080; purine-nucleoside phosphorylase: EN73_06070.
- IDP <=> ITP. ATP + IDP <=> ADP + ITP (R00722, EC 2.7.4.6). Catalysed by nucleoside-diphosphate kinase: EN73_04935.
- dAMP <=> dADP. ATP + dAMP <=> ADP + dADP (R01547, EC 2.7.4.3). Catalysed by adenylate kinase: EN73_00570.
- dAMP => Deoxyadenosine. dAMP + H2O <=> Deoxyadenosine + Orthophosphate (R02088, EC 3.1.3.5). Catalysed by 5'-nucleotidase: EN73_06555.
- Deoxyadenosine => Deoxyinosine. Deoxyadenosine + H2O <=> Deoxyinosine + Ammonia (R02556, EC 3.5.4.4). Catalysed by adenosine deaminase: EN73_03145.
- Deoxyadenosine <=> Adenine. Deoxyadenosine + Orthophosphate <=> Adenine + 2-Deoxy-D-ribose 1-phosphate (R02557, EC 2.4.2.1). Catalysed by purine-nucleoside phosphorylase: EN73_06080; purine-nucleoside phosphorylase: EN73_06070.

The pathway described above: Nucleotide metabolism - Streptococcus agalactiae NGBS572
KEGG pathway sagg01232
Class: Pathway map

## Modules complete in this genome
- Adenine ribonucleotide biosynthesis, IMP => ADP,ATP (M00049)
- Guanine ribonucleotide biosynthesis, IMP => GDP,GTP (M00050)
- Pyrimidine ribonucleotide biosynthesis, UMP => UDP/UTP,CDP/CTP (M00052)
- Deoxyribonucleotide biosynthesis, ADP/GDP/CDP/UDP => dATP/dGTP/dCTP/dUTP (M00053)
- Pyrimidine deoxyribonucleotide biosynthesis, UDP => dTTP (M00938)
